Pathway: Quorum sensing - Verrucomicrobia bacterium IMCC26134
KEGG pathway vba02024
Organism: Verrucomicrobia bacterium IMCC26134 (Prokaryotes > Bacteria > Verrucomicrobiota > unclassified Verrucomicrobia)
Derived from the reference map by orthology, which does not show that the pathway is active here.
Class: Cellular Processes > Cellular community - prokaryotes

Quorum sensing (QS) is a regulatory system that allows bacteria to share information about cell density and adjust gene expression accordingly. All QS bacteria produce and release chemical signal molecules called autoinducers (AIs) that increase in concentration as a function of cell density. The most commonly studied AIs belong to one of the following three categories: acylated homoserine lactones, also referred to as AI-1, used by Gram-negative bacteria; peptide signals, used by Gram-positive bacteria; and AI-2, used by both Gram-negative and Gram-positive bacteria. QS can be divided into at least 4 steps: production of AIs by the bacterial cell; release of AIs, either actively or passively, into the surrounding environment; recognition of AIs by specific receptors; and leading to changes in gene regulation once they exceed a threshold concentration. The processes controlled by QS include virulence, competence, conjugation, antibiotic production, motility, sporulation, and biofilm formation.

Genes:
* IMCC26134_09565: anthranilate synthase [K01657; EC 4.1.3.27]
* IMCC26134_12910: anthranilate synthase component II [K01658; EC 4.1.3.27]
* IMCC26134_13630: phospho-2-dehydro-3-deoxyheptonate aldolase [K01626; EC 2.5.1.54]
* IMCC26134_04430: ethanolamine utilization protein EutJ [K01999]
* IMCC26134_04425: ABC transporter permease [K01997]
* IMCC26134_04420: branched-chain amino acid ABC transporter permease [K01998]
* livG (IMCC26134_04415): leucine/isoleucine/valine transporter ATP-binding subunit [K01995]
* IMCC26134_04405: amino acid ABC transporter ATPase [K01996]
* IMCC26134_08525: riboflavin biosynthesis protein RibD [K11752; EC 3.5.4.26, 1.1.1.193]
* IMCC26134_05770: peptide ABC transporter substrate-binding protein [K15580]
* IMCC26134_12650: ABC transporter substrate-binding protein [K15580]
* IMCC26134_05765: ABC transporter [K15581]
* IMCC26134_05760: hypothetical protein [K15582]
* IMCC26134_01065: peptide ABC transporter ATPase [K15583]
* IMCC26134_01060: peptide ABC transporter substrate-binding protein [K10823]
* IMCC26134_04445: peptide ABC transporter ATP-binding protein [K02031]
* IMCC26134_04440: peptide ABC transporter substrate-binding protein [K02032]
* IMCC26134_12750: membrane protein [K03217]
* IMCC26134_06300: protein-export membrane protein SecD [K12257]
* IMCC26134_13205: preprotein translocase subunit SecE [K03073]
* IMCC26134_13035: preprotein translocase subunit SecY [K03076]
* IMCC26134_06295: hypothetical protein [K03210]
* IMCC26134_14000: hypothetical protein [K03070; EC 7.4.2.8]
* secA (IMCC26134_14575): preprotein translocase subunit SecA [K03070; EC 7.4.2.8]
* IMCC26134_05565: cell division protein FtsY [K03110]
* IMCC26134_06315: signal recognition particle [K03106; EC 3.6.5.4]
